A KEGG organism pathway
Organism: Dehalobacter restrictus (Prokaryotes > Bacteria > Clostridia > Dehalobacter) (part 4 of 5)
The steps and any description are KEGG's general ones. This genome's genes are matched to them by orthology.

[Further reactions]
- 4-Amino-5-hydroxymethyl-2-methylpyrimidine diphosphate + 2-(2-Carboxy-4-methylthiazol-5-yl)ethyl phosphate <=> Thiamin monophosphate. 4-Amino-5-hydroxymethyl-2-methylpyrimidine diphosphate + 2-(2-Carboxy-4-methylthiazol-5-yl)ethyl phosphate <=> Thiamin monophosphate + Diphosphate + CO2 (R10712, EC 2.5.1.3). Catalysed by thiamine-phosphate pyrophosphorylase: DEHRE_00835.
- 2-Methoxy-6-all-trans-polyprenyl-1,4-benzoquinol <=> 5-Methoxy-2-methyl-3-(all-trans-polyprenyl)benzene-1,4-diol. S-Adenosyl-L-methionine + 2-Methoxy-6-all-trans-polyprenyl-1,4-benzoquinol <=> S-Adenosyl-L-homocysteine + 5-Methoxy-2-methyl-3-(all-trans-polyprenyl)benzene-1,4-diol (R09737, EC 2.1.1.201). Catalysed by demethylmenaquinone methyltransferase / 2-methoxy-6-polyprenyl-1,4-benzoquinol methylase: DEHRE_06170.
- Phenylacetic acid <=> Phenylacetyl-CoA. ATP + Phenylacetic acid + CoA <=> AMP + Diphosphate + Phenylacetyl-CoA (R02539, EC 6.2.1.30). Catalysed by phenylacetate-CoA ligase: DEHRE_07620, DEHRE_11055.
- L-Formylkynurenine <=> L-Kynurenine. L-Formylkynurenine + H2O <=> Formate + L-Kynurenine (R01959, EC 3.5.1.9). Catalysed by arylformamidase: DEHRE_01540.
- Oxaloacetate + Propanoyl-CoA <=> 2-Methylcitrate. 2-Methylcitrate + CoA <=> Propanoyl-CoA + Oxaloacetate + H2O (R00931, EC 2.3.3.5). Catalysed by 2-methylcitrate synthase: DEHRE_13310, DEHRE_13820.
- (Z)-But-2-ene-1,2,3-tricarboxylate <=> (2S,3R)-3-Hydroxybutane-1,2,3-tricarboxylate. (2S,3R)-3-Hydroxybutane-1,2,3-tricarboxylate <=> (Z)-But-2-ene-1,2,3-tricarboxylate + H2O (R04425, EC 4.2.1.99). Catalysed by aconitate hydratase A / 2-methylisocitrate dehydratase: DEHRE_09125.
- L-Leucine <=> 4-Methyl-2-oxopentanoate. L-Leucine + 2-Oxoglutarate <=> 4-Methyl-2-oxopentanoate + L-Glutamate (R01090, EC 2.6.1.42). Catalysed by branched-chain amino acid aminotransferase: DEHRE_08950.
- Oxaloacetate <=> L-Aspartate. L-Aspartate + 2-Oxoglutarate <=> Oxaloacetate + L-Glutamate (R00355, EC 2.6.1.1). Catalysed by aspartate aminotransferase: DEHRE_02775; aspartate aminotransferase: DEHRE_13595.
- CO2 <=> Formylmethanofuran. Formylmethanofuran + 2 Oxidized ferredoxin + H2O <=> Methanofuran + 2 Reduced ferredoxin + CO2 + 2 H+ (R03015, EC 1.2.7.12). Catalysed by formylmethanofuran dehydrogenase subunit E: DEHRE_01245, DEHRE_04915.
- 5-Methyl-5,6,7,8-tetrahydromethanopterin + Coenzyme M => 2-(Methylthio)ethanesulfonate. 5-Methyl-5,6,7,8-tetrahydromethanopterin + Coenzyme M + 2 Sodium cation(side 1) <=> 5,6,7,8-Tetrahydromethanopterin + 2-(Methylthio)ethanesulfonate + 2 Sodium cation(side 2) (R04347, EC 7.2.1.4). Catalysed by tetrahydromethanopterin S-methyltransferase subunit H: DEHRE_07520.
- Anthraniloyl-CoA <=> 2-Methylquinolin-4-ol. Anthraniloyl-CoA + 2 Malonyl-CoA <=> 2-Methylquinolin-4-ol + 3 CO2 + 3 CoA (R12049, EC 2.3.1.-). Catalysed by acyl carrier protein: DEHRE_05245, DEHRE_13380.
- Indoleglycerol phosphate <=> Indole. Indoleglycerol phosphate <=> Indole + D-Glyceraldehyde 3-phosphate (R02340, EC 4.2.1.20). Catalysed by tryptophan synthase alpha chain: DEHRE_07010; tryptophan synthase beta chain: DEHRE_07005; tryptophan synthase beta chain: DEHRE_08020.
- D-4'-Phosphopantothenate <=> (R)-4'-Phosphopantothenoyl-L-cysteine. CTP + D-4'-Phosphopantothenate + L-Cysteine <=> CMP + Diphosphate + (R)-4'-Phosphopantothenoyl-L-cysteine (R04231, EC 6.3.2.5). Catalysed by phosphopantothenoylcysteine decarboxylase / phosphopantothenate---cysteine ligase: DEHRE_11070.
- (R)-4'-Phosphopantothenoyl-L-cysteine <=> Pantetheine 4'-phosphate. (R)-4'-Phosphopantothenoyl-L-cysteine <=> Pantetheine 4'-phosphate + CO2 (R03269, EC 4.1.1.36). Catalysed by phosphopantothenoylcysteine decarboxylase / phosphopantothenate---cysteine ligase: DEHRE_11070.
- Pantetheine 4'-phosphate <=> Dephospho-CoA. ATP + Pantetheine 4'-phosphate <=> Diphosphate + Dephospho-CoA (R03035, EC 2.7.7.3). Catalysed by pantetheine-phosphate adenylyltransferase: DEHRE_09085.
- Acetate <=> Acetyl-CoA. ATP + Acetate + CoA <=> AMP + Diphosphate + Acetyl-CoA (R00235, EC 6.2.1.1). Catalysed by acetyl-CoA synthetase: DEHRE_06265, DEHRE_07740, DEHRE_09010.
- Acetyl-CoA <=> 5-Methyl-5,6,7,8-tetrahydromethanopterin. Acetyl-CoA + 5,6,7,8-Tetrahydromethanopterin <=> CoA + 5-Methyl-5,6,7,8-tetrahydromethanopterin + CO (R09096). Catalysed by acetyl-CoA decarbonylase/synthase, CODH/ACS complex subunit delta: DEHRE_00720; acetyl-CoA decarbonylase/synthase, CODH/ACS complex subunit gamma: DEHRE_00715.
- 2-Oxo-3-hydroxy-4-phosphobutanoate <=> O-Phospho-4-hydroxy-L-threonine. O-Phospho-4-hydroxy-L-threonine + 2-Oxoglutarate <=> 2-Oxo-3-hydroxy-4-phosphobutanoate + L-Glutamate (R05085, EC 2.6.1.52). Catalysed by phosphoserine aminotransferase: DEHRE_01160.
- Thiamin monophosphate <=> Thiamine. Thiamin monophosphate + H2O <=> Thiamine + Orthophosphate (R02135, EC 3.1.3.100). Catalysed by ribosome biogenesis GTPase / thiamine phosphate phosphatase: DEHRE_09680.
- Thiamine <=> Thiamin diphosphate. ATP + Thiamine <=> AMP + Thiamin diphosphate (R00619, EC 2.7.6.2). Catalysed by thiamine pyrophosphokinase: DEHRE_05165.
- 2-trans,6-trans-Farnesal <=> Farnesoic acid. 2-trans,6-trans-Farnesal + NAD+ + H2O <=> Farnesoic acid + NADH + H+ (R08146, EC 1.2.1.3). Catalysed by aldehyde dehydrogenase (NAD+): DEHRE_03895.
- Dethiobiotin <=> Biotin. Dethiobiotin + Sulfur donor + 2 S-Adenosyl-L-methionine + 2 e- + 2 H+ <=> Biotin + 2 L-Methionine + 2 5'-Deoxyadenosine (R01078, EC 2.8.1.6). Catalysed by biotin synthase: DEHRE_03625.
- 7,8-Dihydroneopterin 3'-triphosphate <=> 6-Pyruvoyltetrahydropterin. 7,8-Dihydroneopterin 3'-triphosphate <=> 6-Pyruvoyltetrahydropterin + Triphosphate (R04286, EC 4.2.3.12). Catalysed by 6-pyruvoyltetrahydropterin/6-carboxytetrahydropterin synthase: DEHRE_13755.
- Ammonia <=> L-Glutamine. ATP + L-Glutamate + Ammonia <=> ADP + Orthophosphate + L-Glutamine (R00253, EC 6.3.1.2). Catalysed by glutamine synthetase: DEHRE_08530, DEHRE_12170.
- Dephospho-CoA <=> CoA. ATP + Dephospho-CoA <=> ADP + CoA (R00130, EC 2.7.1.24). Catalysed by dephospho-CoA kinase: DEHRE_08980.
- L-Ribulose 5-phosphate <=> D-Xylulose 5-phosphate (R05850, EC 5.1.3.4). Catalysed by L-ribulose-5-phosphate 4-epimerase: DEHRE_09565.
- (GalNAc)2 (GlcA)1 (S)1 <=> DWA-2. G13043 + H2O <=> DWA-2 + N-Acetylgalactosamine (R07824, EC 3.2.1.35). Catalysed by hyaluronoglucosaminidase: DEHRE_01505.
- GTP <=> (8S)-3',8-Cyclo-7,8-dihydroguanosine 5'-triphosphate. GTP + S-Adenosyl-L-methionine + Reduced acceptor <=> (8S)-3',8-Cyclo-7,8-dihydroguanosine 5'-triphosphate + 5'-Deoxyadenosine + L-Methionine + Acceptor (R09394, EC 4.1.99.22). Catalysed by GTP 3',8-cyclase: DEHRE_11995.
- Molybdopterin <=> Adenylated molybdopterin. ATP + Molybdopterin <=> Diphosphate + Adenylated molybdopterin (R09726, EC 2.7.7.75). Catalysed by molybdopterin adenylyltransferase: DEHRE_11985.
- Adenylated molybdopterin <=> Molybdoenzyme molybdenum cofactor. Adenylated molybdopterin + Molybdate <=> Molybdoenzyme molybdenum cofactor + AMP + H2O (R09735, EC 2.10.1.1). Catalysed by molybdopterin molybdotransferase: DEHRE_12005.
- L-Serine <=> Pyruvate. L-Serine <=> Pyruvate + Ammonia (R00220, EC 4.3.1.17). Catalysed by L-serine dehydratase: DEHRE_05185, DEHRE_05190.
- 3-Aminopropanal <=> beta-Alanine. 3-Aminopropanal + NAD+ + H2O <=> beta-Alanine + NADH + H+ (R00904, EC 1.2.1.3). Catalysed by aldehyde dehydrogenase (NAD+): DEHRE_03895.
- UDP-N-acetyl-alpha-D-glucosamine <=> UDP-N-acetyl-2-amino-2-deoxy-D-glucuronate. UDP-N-acetyl-alpha-D-glucosamine + 2 NAD+ + H2O <=> UDP-N-acetyl-2-amino-2-deoxy-D-glucuronate + 2 NADH + 2 H+ (R00421, EC 1.1.1.136). Catalysed by UDP-N-acetyl-D-glucosamine dehydrogenase: DEHRE_13255.
- UDP-N-acetyl-2-amino-2-deoxy-D-glucuronate <=> UDP-2-acetamido-2-deoxy-alpha-D-ribo-hex-3-uluronate. UDP-N-acetyl-2-amino-2-deoxy-D-glucuronate + NAD+ <=> UDP-2-acetamido-2-deoxy-alpha-D-ribo-hex-3-uluronate + NADH + H+ (R10140, EC 1.1.1.335). Catalysed by UDP-N-acetyl-2-amino-2-deoxyglucuronate dehydrogenase: DEHRE_13250.
- Decaprenol phosphate + UDP-N-acetyl-D-glucosamine <=> GlcNAc-pyrophosphoryldecaprenol. UDP-N-acetyl-D-glucosamine + Decaprenol phosphate <=> UMP + GlcNAc-pyrophosphoryldecaprenol (R12075, EC 2.7.8.35). Catalysed by UDP-GlcNAc:undecaprenyl-phosphate/decaprenyl-phosphate GlcNAc-1-phosphate transferase: DEHRE_09115.
- 1D-myo-Inositol 3-phosphate <=> myo-Inositol. 1D-myo-Inositol 3-phosphate + H2O <=> myo-Inositol + Orthophosphate (R01187, EC 3.1.3.25). Catalysed by myo-inositol-1(or 4)-monophosphatase: DEHRE_09555.
- N4-Acetylaminobutanal <=> 4-Acetamidobutanoate. N4-Acetylaminobutanal + NAD+ + H2O <=> 4-Acetamidobutanoate + NADH + H+ (R05050, EC 1.2.1.3). Catalysed by aldehyde dehydrogenase (NAD+): DEHRE_03895.
- 1-Acyl-sn-glycerol 3-phosphate <=> Phosphatidate. Phosphatidate + CoA <=> 1-Acyl-sn-glycerol 3-phosphate + Acyl-CoA (R02241, EC 2.3.1.51). Catalysed by 1-acyl-sn-glycerol-3-phosphate acyltransferase: DEHRE_09435.
- 2,5-Dioxopentanoate <=> 2-Oxoglutarate. 2,5-Dioxopentanoate + NADP+ + H2O <=> 2-Oxoglutarate + NADPH + H+ (R00264, EC 1.2.1.3). Catalysed by aldehyde dehydrogenase (NAD+): DEHRE_03895.
- (S)-1-Pyrroline-5-carboxylate <=> L-Proline. L-Proline + NAD+ <=> (S)-1-Pyrroline-5-carboxylate + NADH + H+ (R01248, EC 1.5.1.2). Catalysed by pyrroline-5-carboxylate reductase: DEHRE_08830.
- Phosphatidate <=> CDP-diacylglycerol. CTP + Phosphatidate <=> Diphosphate + CDP-diacylglycerol (R01799, EC 2.7.7.41). Catalysed by phosphatidate cytidylyltransferase: DEHRE_05540.
- L-Arogenate <=> L-Phenylalanine. L-Arogenate <=> L-Phenylalanine + H2O + CO2 (R00691, EC 4.2.1.51). Catalysed by chorismate mutase / prephenate dehydratase: DEHRE_04970.
- CO <=> Acetyl-CoA. Acetyl-CoA + Tetrahydrosarcinapterin <=> CoA + 5-Methyl-H4SPT + CO (R10219). Catalysed by acetyl-CoA decarbonylase/synthase, CODH/ACS complex subunit delta: DEHRE_00720; acetyl-CoA decarbonylase/synthase, CODH/ACS complex subunit gamma: DEHRE_00715.
- D-Glucose 1-phosphate <=> D-Glucose 6-phosphate (R08639, EC 5.4.2.2). Catalysed by phosphoglucomutase: DEHRE_13735.
- UDP-glucuronate <=> UDP-D-galacturonate (R01385, EC 5.1.3.6). Catalysed by UDP-glucuronate 4-epimerase: DEHRE_09855.
- Hexadecanoic acid <=> Palmitoyl-CoA. ATP + Hexadecanoic acid + CoA <=> AMP + Palmitoyl-CoA + Diphosphate (R01280, EC 6.2.1.3). Catalysed by long-chain-fatty-acid---CoA ligase: DEHRE_07615.
- Ubiquinone + NADH + H+ => Ubiquinol + NAD+. Ubiquinone + NADH + H+ + 4 H+ <=> Ubiquinol + NAD+ + 4 H+ (R11945, EC 7.1.1.2). Catalysed by NADH-quinone oxidoreductase subunit D: DEHRE_04515; NADH-quinone oxidoreductase subunit E: DEHRE_11900; NADH-quinone oxidoreductase subunit F: DEHRE_08810, DEHRE_11895, DEHRE_12020; NADH-quinone oxidoreductase subunit G: DEHRE_11735; NADH-quinone oxidoreductase subunit H: DEHRE_04520; NADH-quinone oxidoreductase subunit I: DEHRE_04525; NADH-quinone oxidoreductase subunit J: DEHRE_04530; NADH-quinone oxidoreductase subunit K: DEHRE_04535; NADH-quinone oxidoreductase subunit L: DEHRE_04540; NADH-quinone oxidoreductase subunit M: DEHRE_04545; NADH-quinone oxidoreductase subunit N: DEHRE_04550.
- D-Ribose 5-phosphate <=> 5-Phospho-alpha-D-ribose 1-diphosphate. ATP + D-Ribose 5-phosphate <=> AMP + 5-Phospho-alpha-D-ribose 1-diphosphate (R01049, EC 2.7.6.1). Catalysed by ribose-phosphate pyrophosphokinase: DEHRE_00960.
- D-Ribose 5-phosphate + D-Glyceraldehyde 3-phosphate + L-Glutamine <=> Pyridoxal phosphate. D-Ribose 5-phosphate + D-Glyceraldehyde 3-phosphate + L-Glutamine <=> Pyridoxal phosphate + L-Glutamate + 3 H2O + Orthophosphate (R10089, EC 4.3.3.6). Catalysed by pyridoxal 5'-phosphate synthase pdxS subunit: DEHRE_00035, DEHRE_12475; pyridoxal 5'-phosphate synthase pdxT subunit: DEHRE_00040.
- Malonyl-[acyl-carrier protein] + Hexadecanoyl-[acp] <=> 3-Oxostearoyl-[acp]. Hexadecanoyl-[acp] + Malonyl-[acyl-carrier protein] <=> 3-Oxostearoyl-[acp] + Acyl-carrier protein + CO2 (R07762, EC 2.3.1.179). Catalysed by 3-oxoacyl-[acyl-carrier-protein] synthase II: DEHRE_13360.
- 3-Oxostearoyl-[acp] <=> (3R)-3-Hydroxyoctadecanoyl-[acyl-carrier protein]. 3-Oxostearoyl-[acp] + NADPH + H+ <=> (3R)-3-Hydroxyoctadecanoyl-[acyl-carrier protein] + NADP+ (R07763, EC 1.1.1.100). Catalysed by 3-oxoacyl-[acyl-carrier protein] reductase: DEHRE_13365.
- (3R)-3-Hydroxyoctadecanoyl-[acyl-carrier protein] <=> (2E)-Octadecenoyl-[acp]. (3R)-3-Hydroxyoctadecanoyl-[acyl-carrier protein] <=> (2E)-Octadecenoyl-[acp] + H2O (R07764, EC 2.3.1.-, 4.2.1.-). Catalysed by 3-hydroxyacyl-[acyl-carrier-protein] dehydratase: DEHRE_13350.
- (2E)-Octadecenoyl-[acp] <=> Octadecanoyl-[acyl-carrier protein]. (2E)-Octadecenoyl-[acp] + NADH + H+ <=> Octadecanoyl-[acyl-carrier protein] + NAD+ (R07765, EC 1.3.1.9). Catalysed by enoyl-[acyl-carrier protein] reductase II: DEHRE_13375.
- CoA <=> Acyl-carrier protein. CoA + Apo-[acyl-carrier protein] <=> Adenosine 3',5'-bisphosphate + Acyl-carrier protein (R01625, EC 2.7.8.7, 2.7.8.-). Catalysed by holo-[acyl-carrier protein] synthase: DEHRE_12085; 4'-phosphopantetheinyl transferase: DEHRE_13660.
- Propanoyl-CoA <=> Propanoyl phosphate. Propanoyl-CoA + Orthophosphate <=> Propanoyl phosphate + CoA (R00921, EC 2.3.1.8). Catalysed by putative phosphotransacetylase: DEHRE_11180.
- L-Glutamate <=> L-Glutamine. L-Glutamine + H2O <=> L-Glutamate + Ammonia (R00256, EC 6.3.5.5). Catalysed by carbamoyl-phosphate synthase large subunit: DEHRE_04280, carB, DEHRE_11145; carbamoyl-phosphate synthase small subunit: DEHRE_04275, DEHRE_11150.
- L-Glutamate <=> D-Glutamate (R00260, EC 5.1.1.3). Catalysed by glutamate racemase: DEHRE_12405.
- 2-Oxoglutarate <=> L-Glutamate. 2 L-Glutamate + NADP+ <=> L-Glutamine + 2-Oxoglutarate + NADPH + H+ (R00114, EC 1.4.1.13). Catalysed by glutamate synthase (NADPH) large chain: DEHRE_12065; glutamate synthase (NADPH) small chain: DEHRE_12060.
- (4R)-4-Hydroxy-2-oxoglutarate <=> L-erythro-4-Hydroxyglutamate. L-erythro-4-Hydroxyglutamate + 2-Oxoglutarate <=> (4R)-4-Hydroxy-2-oxoglutarate + L-Glutamate (R05052, EC 2.6.1.1). Catalysed by aspartate aminotransferase: DEHRE_02775; aspartate aminotransferase: DEHRE_13595.
- L-Serine + Glyoxylate <=> Glycine + Hydroxypyruvate. L-Serine + Pyruvate <=> Hydroxypyruvate + L-Alanine (R00585, EC 2.6.1.51). Catalysed by alanine-glyoxylate transaminase / serine-glyoxylate transaminase / serine-pyruvate transaminase: DEHRE_14375.
- Ammonia <=> Hydroxylamine. Ammonia + NAD+ + H2O <=> Hydroxylamine + NADH + H+ (R00143, EC 1.7.99.1). Catalysed by hydroxylamine reductase: DEHRE_10100.
- Acetate <=> Acetyl adenylate. ATP + Acetate <=> Diphosphate + Acetyl adenylate (R00316, EC 6.2.1.1). Catalysed by acetyl-CoA synthetase: DEHRE_06265, DEHRE_07740, DEHRE_09010.
- Acetyl adenylate <=> Acetyl-CoA. Acetyl adenylate + CoA <=> AMP + Acetyl-CoA (R00236, EC 6.2.1.1). Catalysed by acetyl-CoA synthetase: DEHRE_06265, DEHRE_07740, DEHRE_09010.
- Acetaldehyde <=> Acetate. Acetaldehyde + NAD+ + H2O <=> Acetate + NADH + H+ (R00710, EC 1.2.1.3). Catalysed by aldehyde dehydrogenase (NAD+): DEHRE_03895.
- Pyruvate <=> Acetyl-CoA. Acetyl-CoA + Formate <=> CoA + Pyruvate (R00212, EC 2.3.1.54). Catalysed by formate C-acetyltransferase: DEHRE_04685.
- L-Cysteate <=> 3-Sulfopyruvate. L-Cysteate + 2-Oxoglutarate <=> 3-Sulfopyruvate + L-Glutamate (R02433, EC 2.6.1.1). Catalysed by aspartate aminotransferase: DEHRE_02775; aspartate aminotransferase: DEHRE_13595.
- D-Alanine <=> D-Alanyl-D-alanine. ATP + 2 D-Alanine <=> ADP + Orthophosphate + D-Alanyl-D-alanine (R01150, EC 6.3.2.4). Catalysed by D-alanine-D-alanine ligase: DEHRE_07440.
- 3-Sulfinylpyruvate <=> 3-Sulfino-L-alanine. 3-Sulfino-L-alanine + 2-Oxoglutarate <=> 3-Sulfinylpyruvate + L-Glutamate (R02619, EC 2.6.1.1). Catalysed by aspartate aminotransferase: DEHRE_02775; aspartate aminotransferase: DEHRE_13595.
- L-Cysteine + [Enzyme]-cysteine <=> [Enzyme]-S-sulfanylcysteine. [Enzyme]-cysteine + L-Cysteine <=> [Enzyme]-S-sulfanylcysteine + L-Alanine (R07460, EC 2.8.1.7). Catalysed by cysteine desulfurase: DEHRE_06365.
- Mercaptopyruvate <=> L-Cysteine. L-Cysteine + 2-Oxoglutarate <=> Mercaptopyruvate + Glutamate (R00896, EC 2.6.1.1). Catalysed by aspartate aminotransferase: DEHRE_02775; aspartate aminotransferase: DEHRE_13595.
- Phosphoenolpyruvate <=> Pyruvate. Nucleoside triphosphate + Pyruvate <=> NDP + Phosphoenolpyruvate (R02320, EC 2.7.1.40). Catalysed by pyruvate kinase: DEHRE_07345.
- Oxaloacetate <=> L-Aspartate. L-Aspartate + H2O + Oxygen <=> Oxaloacetate + Ammonia + Hydrogen peroxide (R00357, EC 1.4.3.16). Catalysed by L-aspartate oxidase: DEHRE_01100.
- L-Threonine O-3-phosphate <=> D-1-Aminopropan-2-ol O-phosphate. L-Threonine O-3-phosphate <=> D-1-Aminopropan-2-ol O-phosphate + CO2 (R06530, EC 4.1.1.81). Catalysed by threonine-phosphate decarboxylase: DEHRE_08145.
- Glyoxylate <=> Glycolate. Glycolate + NAD+ <=> Glyoxylate + NADH + H+ (R00717, EC 1.1.1.29). Catalysed by glycerate dehydrogenase: DEHRE_09270.
- 5'-Methylthioadenosine <=> 5'-S-Methyl-5'-thioinosine. 5'-Methylthioadenosine + H2O <=> 5'-S-Methyl-5'-thioinosine + Ammonia (R09660, EC 3.5.4.31). Catalysed by 5-methylthioadenosine/S-adenosylhomocysteine deaminase: DEHRE_05275.
- 5'-S-Methyl-5'-thioinosine <=> S-Methyl-5-thio-D-ribose 1-phosphate. 5'-S-Methyl-5'-thioinosine + Orthophosphate <=> Hypoxanthine + S-Methyl-5-thio-D-ribose 1-phosphate (R09668, EC 2.4.2.44). Catalysed by 5'-methylthioinosine phosphorylase: DEHRE_05265.
- (S)-Methylmalonate semialdehyde <=> Methylmalonate. (S)-Methylmalonate semialdehyde + NAD+ + H2O <=> Methylmalonate + NADH + H+ (R03869, EC 1.2.1.3). Catalysed by aldehyde dehydrogenase (NAD+): DEHRE_03895.
- Itaconate <=> Itaconyl-CoA. ATP + Itaconate + CoA <=> ADP + Orthophosphate + Itaconyl-CoA (R02404, EC 6.2.1.5). Catalysed by succinyl-CoA synthetase alpha subunit: DEHRE_06065; succinyl-CoA synthetase beta subunit: DEHRE_06055.
- GTP <=> Guanosine 3'-diphosphate 5'-triphosphate. ATP + GTP <=> AMP + Guanosine 3'-diphosphate 5'-triphosphate (R00429, EC 2.7.6.5). Catalysed by GTP diphosphokinase / guanosine-3',5'-bis(diphosphate) 3'-diphosphatase: DEHRE_08670.
- Guanosine 3',5'-bis(diphosphate) <=> GDP. Guanosine 3',5'-bis(diphosphate) + H2O <=> GDP + Diphosphate (R00336, EC 3.1.7.2). Catalysed by GTP diphosphokinase / guanosine-3',5'-bis(diphosphate) 3'-diphosphatase: DEHRE_08670.
- GDP <=> GTP. GTP + Pyruvate <=> GDP + Phosphoenolpyruvate (R00430, EC 2.7.1.40). Catalysed by pyruvate kinase: DEHRE_07345.
- Guanine <=> GMP. GMP + Diphosphate <=> Guanine + 5-Phospho-alpha-D-ribose 1-diphosphate (R01229, EC 2.4.2.8). Catalysed by hypoxanthine phosphoribosyltransferase: DEHRE_10085, DEHRE_11805.
- Xanthine <=> Xanthosine 5'-phosphate. Xanthosine 5'-phosphate + Diphosphate <=> Xanthine + 5-Phospho-alpha-D-ribose 1-diphosphate (R02142, EC 2.4.2.8). Catalysed by hypoxanthine phosphoribosyltransferase: DEHRE_10085, DEHRE_11805.
- Xanthosine 5'-phosphate <=> Xanthosine. Xanthosine 5'-phosphate + H2O <=> Xanthosine + Orthophosphate (R02719, EC 3.1.3.5). Catalysed by 5'/3'-nucleotidase: DEHRE_08450.
- Xanthosine <=> Xanthine. Xanthosine + Orthophosphate <=> Xanthine + alpha-D-Ribose 1-phosphate (R02297, EC 2.4.2.1). Catalysed by purine-nucleoside phosphorylase: DEHRE_06750.
- dGTP <=> dGMP. dGTP + H2O <=> dGMP + Diphosphate (R01855, EC 3.6.1.-). Catalysed by XTP/dITP diphosphohydrolase: DEHRE_12945.
- dGTP <=> Deoxyguanosine. dGTP + H2O <=> Deoxyguanosine + Triphosphate (R01856, EC 3.1.5.1). Catalysed by dGTPase: DEHRE_03180, DEHRE_03490.
- Deoxyguanosine <=> dGMP. dGMP + H2O <=> Deoxyguanosine + Orthophosphate (R01968, EC 3.1.3.5). Catalysed by 5'/3'-nucleotidase: DEHRE_08450.
- Deoxyguanosine <=> Guanine. Deoxyguanosine + Orthophosphate <=> Guanine + 2-Deoxy-D-ribose 1-phosphate (R01969, EC 2.4.2.1). Catalysed by purine-nucleoside phosphorylase: DEHRE_06750.
- GTP <=> dGTP. GTP + Formate <=> dGTP + CO2 + H2O (R11633, EC 1.1.98.6). Catalysed by ribonucleoside-triphosphate reductase (formate): DEHRE_12330.
- Dihydrofolate <=> Folate. Dihydrofolate + NAD+ <=> Folate + NADH + H+ (R02235, EC 1.5.1.3). Catalysed by dihydrofolate reductase: DEHRE_02405.
- Folate <=> Tetrahydrofolate. Tetrahydrofolate + 2 NAD+ <=> Folate + 2 NADH + 2 H+ (R00937, EC 1.5.1.3). Catalysed by dihydrofolate reductase: DEHRE_02405.
- Folinic acid <=> 5,10-Methenyltetrahydrofolate. ATP + Folinic acid + H+ <=> ADP + Orthophosphate + 5,10-Methenyltetrahydrofolate (R02301, EC 6.3.3.2). Catalysed by 5-formyltetrahydrofolate cyclo-ligase: DEHRE_11905.
- Tetrahydrofolate <=> 10-Formyltetrahydrofolate. L-Methionyl-tRNA + 10-Formyltetrahydrofolate <=> Tetrahydrofolate + N-Formylmethionyl-tRNA (R03940, EC 2.1.2.9). Catalysed by methionyl-tRNA formyltransferase: DEHRE_05105.
- Tetrahydrofolate <=> 5,10-Methenyltetrahydrofolate. 5'-Phosphoribosylglycinamide + 5,10-Methenyltetrahydrofolate + H2O <=> 5'-Phosphoribosyl-N-formylglycinamide + Tetrahydrofolate (R04326, EC 2.1.2.2). Catalysed by phosphoribosylglycinamide formyltransferase 1: DEHRE_05070.
- Folate <=> Tetrahydrofolate. Tetrahydrofolate + 2 NADP+ <=> Folate + 2 NADPH + 2 H+ (R00940, EC 1.5.1.3). Catalysed by dihydrofolate reductase: DEHRE_02405.
- Dihydrofolate <=> Folate. Dihydrofolate + NADP+ <=> Folate + NADPH + H+ (R02236, EC 1.5.1.3). Catalysed by dihydrofolate reductase: DEHRE_02405.
- L-Methionine <=> Methanethiol. O-Acetyl-L-homoserine + Methanethiol <=> L-Methionine + Acetate (R00651, EC 2.5.1.49). Catalysed by O-acetylhomoserine (thiol)-lyase: DEHRE_12470, DEHRE_12540.
- P1,P4-Bis(5'-adenosyl)tetraphosphate <=> ADP. P1,P4-Bis(5'-adenosyl)tetraphosphate + H2O <=> 2 ADP (R00125, EC 3.6.1.41). Catalysed by bis(5'-nucleosyl)-tetraphosphatase (symmetrical): DEHRE_02935.
- Adenosine <=> Adenine. Adenosine + Orthophosphate <=> Adenine + alpha-D-Ribose 1-phosphate (R01561, EC 2.4.2.1). Catalysed by purine-nucleoside phosphorylase: DEHRE_06750; purine-nucleoside/S-methyl-5'-thioadenosine phosphorylase / adenosine deaminase: DEHRE_11210.
- dATP <=> dADP. dATP + Pyruvate <=> dADP + Phosphoenolpyruvate (R01138, EC 2.7.1.40). Catalysed by pyruvate kinase: DEHRE_07345.
- dADP <=> dAMP. ATP + dAMP <=> ADP + dADP (R01547, EC 2.7.4.3). Catalysed by adenylate kinase: DEHRE_02645.
- dAMP <=> Deoxyadenosine. dAMP + H2O <=> Deoxyadenosine + Orthophosphate (R02088, EC 3.1.3.5). Catalysed by 5'/3'-nucleotidase: DEHRE_08450.
- Deoxyadenosine <=> Adenine. Deoxyadenosine + Orthophosphate <=> Adenine + 2-Deoxy-D-ribose 1-phosphate (R02557, EC 2.4.2.1). Catalysed by purine-nucleoside phosphorylase: DEHRE_06750.
- ATP <=> dATP. ATP + Formate <=> dATP + CO2 + H2O (R11634, EC 1.1.98.6). Catalysed by ribonucleoside-triphosphate reductase (formate): DEHRE_12330.
- Cob(I)yrinate a,c diamide <=> Adenosyl cobyrinate a,c diamide. Cob(I)yrinate a,c diamide + ATP <=> Adenosyl cobyrinate a,c diamide + Triphosphate (R05220, EC 2.5.1.17). Catalysed by cob(I)alamin adenosyltransferase: DEHRE_08130.
- Hypoxanthine <=> Adenine. Adenine + H2O <=> Hypoxanthine + Ammonia (R01244, EC 3.5.4.2). Catalysed by adenine deaminase: DEHRE_07610.
- Hypoxanthine <=> Deoxyinosine. Deoxyinosine + Orthophosphate <=> Hypoxanthine + 2-Deoxy-D-ribose 1-phosphate (R02748, EC 2.4.2.1). Catalysed by purine-nucleoside phosphorylase: DEHRE_06750.
- IMP <=> Hypoxanthine. IMP + Diphosphate <=> Hypoxanthine + 5-Phospho-alpha-D-ribose 1-diphosphate (R01132, EC 2.4.2.8). Catalysed by hypoxanthine phosphoribosyltransferase: DEHRE_10085, DEHRE_11805.
- Dimethylallyl diphosphate <=> tRNA containing 6-isopentenyladenosine. Dimethylallyl diphosphate + tRNA adenine <=> Diphosphate + tRNA containing 6-isopentenyladenosine (R01122, EC 2.5.1.75). Catalysed by tRNA dimethylallyltransferase: DEHRE_07410.
- 2-Oxobutanoate <=> Propanoyl-CoA. 2-Oxobutanoate + CoA <=> Propanoyl-CoA + Formate (R06987, EC 2.3.1.54). Catalysed by formate C-acetyltransferase: DEHRE_04685.
- D-Fructose 1-phosphate <=> Glycerone phosphate. D-Fructose 1-phosphate <=> Glycerone phosphate + D-Glyceraldehyde (R02568, EC 4.1.2.13). Catalysed by fructose-bisphosphate aldolase, class II: DEHRE_13840.
- CTP <=> CMP. CTP + H2O <=> CMP + Diphosphate (R00515, EC 3.6.1.-). Catalysed by nucleoside triphosphate pyrophosphatase: DEHRE_12750.
- CMP <=> Cytidine. CMP + H2O <=> Cytidine + Orthophosphate (R00511, EC 3.1.3.5). Catalysed by 5'/3'-nucleotidase: DEHRE_08450.
- Cytidine <=> Uridine. Cytidine + H2O <=> Uridine + Ammonia (R01878, EC 3.5.4.5). Catalysed by cytidine deaminase: DEHRE_03130.
- Cytidine <=> Cytosine. Cytidine + Orthophosphate <=> Cytosine + alpha-D-Ribose 1-phosphate (R02296, EC 2.4.2.2). Catalysed by pyrimidine-nucleoside phosphorylase: deoA.
- CMP <=> Cytidine. ATP + Cytidine <=> ADP + CMP (R00513, EC 2.7.1.48). Catalysed by uridine kinase: DEHRE_06255.
- CMP <=> Cytidine. UTP + Cytidine <=> UDP + CMP (R00516). Catalysed by uridine kinase: DEHRE_06255.
- CMP <=> Cytidine. GTP + Cytidine <=> GDP + CMP (R00517, EC 2.7.1.48). Catalysed by uridine kinase: DEHRE_06255.
- CMP <=> Cytidine. dATP + Cytidine <=> dADP + CMP (R01548). Catalysed by uridine kinase: DEHRE_06255.
- CMP <=> Cytidine. dGTP + Cytidine <=> dGDP + CMP (R02091). Catalysed by uridine kinase: DEHRE_06255.
- CMP <=> Cytidine. dCTP + Cytidine <=> dCDP + CMP (R02371). Catalysed by uridine kinase: DEHRE_06255.
- CMP <=> Cytidine. dUTP + Cytidine <=> dUDP + CMP (R02372). Catalysed by uridine kinase: DEHRE_06255.
- CDP <=> CMP. ATP + CMP <=> ADP + CDP (R00512, EC 2.7.4.25). Catalysed by CMP/dCMP kinase: DEHRE_09440.
- dUDP <=> dUMP. ATP + dUMP <=> ADP + dUDP (R02098, EC 2.7.4.9). Catalysed by dTMP kinase: DEHRE_08570.
- dUTP <=> UTP. UTP + Formate <=> dUTP + CO2 + H2O (R11635, EC 1.1.98.6). Catalysed by ribonucleoside-triphosphate reductase (formate): DEHRE_12330.
- CTP <=> dCTP. CTP + Formate <=> dCTP + CO2 + H2O (R11636, EC 1.1.98.6). Catalysed by ribonucleoside-triphosphate reductase (formate): DEHRE_12330.
- L-Lysine <=> (3S)-3,6-Diaminohexanoate (R00461, EC 5.4.3.2). Catalysed by lysine 2,3-aminomutase: DEHRE_00265, DEHRE_04870.
- L-Serine <=> Dehydroalanine. L-Serine <=> Dehydroalanine + H2O (R00590, EC 4.3.1.17). Catalysed by L-serine dehydratase: DEHRE_05185, DEHRE_05190.
- L-Serine <=> 5,10-Methylenetetrahydromethanopterin. L-Serine + 5,6,7,8-Tetrahydromethanopterin <=> 5,10-Methylenetetrahydromethanopterin + Glycine + H2O (R09099, EC 2.1.2.1). Catalysed by glycine hydroxymethyltransferase: glyA.
- Protoporphyrin <=> Magnesium protoporphyrin. ATP + Protoporphyrin + Magnesium cation + H2O <=> ADP + Orthophosphate + Magnesium protoporphyrin + 2 H+ (R03877, EC 6.6.1.1). Catalysed by magnesium chelatase subunit I: DEHRE_01465.
- Hydroxyproline <=> L-1-Pyrroline-3-hydroxy-5-carboxylate. Hydroxyproline + NAD+ <=> L-1-Pyrroline-3-hydroxy-5-carboxylate + NADH + H+ (R03291, EC 1.5.1.2). Catalysed by pyrroline-5-carboxylate reductase: DEHRE_08830.
- Hydroxyproline <=> L-1-Pyrroline-3-hydroxy-5-carboxylate. Hydroxyproline + NADP+ <=> L-1-Pyrroline-3-hydroxy-5-carboxylate + NADPH + H+ (R03293, EC 1.5.1.2). Catalysed by pyrroline-5-carboxylate reductase: DEHRE_08830.
- alpha-D-Ribose 1-phosphate <=> D-Ribose 5-phosphate (R01057, EC 5.4.2.2, 5.4.2.7). Catalysed by phosphoglucomutase: DEHRE_13735; phosphopentomutase: DEHRE_06745.
- UMP <=> UTP. UTP + H2O <=> UMP + Diphosphate (R00662, EC 3.6.1.-). Catalysed by nucleoside triphosphate pyrophosphatase: DEHRE_12750.
- UMP <=> Uridine. UMP + H2O <=> Uridine + Orthophosphate (R00963, EC 3.1.3.5). Catalysed by 5'/3'-nucleotidase: DEHRE_08450.
- UMP <=> Uracil. UMP + Diphosphate <=> Uracil + 5-Phospho-alpha-D-ribose 1-diphosphate (R00966, EC 2.4.2.9). Catalysed by pyrimidine operon attenuation protein / uracil phosphoribosyltransferase: DEHRE_11165.
- UMP <=> Uridine. UTP + Uridine <=> UDP + UMP (R00967). Catalysed by uridine kinase: DEHRE_06255.
- UMP <=> Uridine. GTP + Uridine <=> GDP + UMP (R00968, EC 2.7.1.48). Catalysed by uridine kinase: DEHRE_06255.
- UMP <=> Uridine. ITP + Uridine <=> IDP + UMP (R00970). Catalysed by uridine kinase: DEHRE_06255.
- UMP <=> Uridine. dGTP + Uridine <=> dGDP + UMP (R01880). Catalysed by uridine kinase: DEHRE_06255.
- UMP <=> Uridine. dTTP + Uridine <=> dTDP + UMP (R02097). Catalysed by uridine kinase: DEHRE_06255.
- UMP <=> Uridine. dCTP + Uridine <=> dCDP + UMP (R02327). Catalysed by uridine kinase: DEHRE_06255.
- UMP <=> Uridine. dUTP + Uridine <=> dUDP + UMP (R02332). Catalysed by uridine kinase: DEHRE_06255.
- Thiamin diphosphate <=> Thiamin monophosphate. Thiamin diphosphate + H2O <=> Thiamin monophosphate + Orthophosphate (R00615, EC 3.6.1.-). Catalysed by ribosome biogenesis GTPase / thiamine phosphate phosphatase: DEHRE_09680.
- Thiamin diphosphate <=> Thiamin triphosphate. Thiamin diphosphate + ADP <=> Thiamin triphosphate + AMP (R11319, EC 2.7.4.3). Catalysed by adenylate kinase: DEHRE_02645.
- Inositol 1-phosphate <=> myo-Inositol. Inositol 1-phosphate + H2O <=> myo-Inositol + Orthophosphate (R01185, EC 3.1.3.25). Catalysed by myo-inositol-1(or 4)-monophosphatase: DEHRE_09555.
- Menaquinone <=> Menaquinol. Menaquinone + H+ + NADH <=> Menaquinol + NAD+ (R02964, EC 1.6.5.2). Catalysed by NAD(P)H dehydrogenase (quinone): DEHRE_01270.
- 2-Polyprenyl-6-methoxy-1,4-benzoquinone <=> 2-Polyprenyl-3-methyl-6-methoxy-1,4-benzoquinone. 2-Polyprenyl-6-methoxy-1,4-benzoquinone + S-Adenosyl-L-methionine <=> 2-Polyprenyl-3-methyl-6-methoxy-1,4-benzoquinone + S-Adenosyl-L-homocysteine (R08774). Catalysed by demethylmenaquinone methyltransferase / 2-methoxy-6-polyprenyl-1,4-benzoquinol methylase: DEHRE_06170.
- meso-2,6-Diaminoheptanedioate <=> UDP-N-acetylmuramoyl-L-alanyl-gamma-D-glutamyl-meso-2,6-diaminopimelate. ATP + UDP-N-acetylmuramoyl-L-alanyl-D-glutamate + meso-2,6-Diaminoheptanedioate <=> ADP + Orthophosphate + UDP-N-acetylmuramoyl-L-alanyl-gamma-D-glutamyl-meso-2,6-diaminopimelate (R02788, EC 6.3.2.13). Catalysed by UDP-N-acetylmuramoyl-L-alanyl-D-glutamate--2,6-diaminopimelate ligase: DEHRE_11290.

The pathway described above: Metabolic pathways - Dehalobacter restrictus
KEGG pathway drs01100
